A KEGG organism pathway
Organism: Helicobacter pylori J99 (Prokaryotes > Bacteria > Campylobacterota > Helicobacter)
Derived from the reference map by orthology, which does not show that the pathway is active here.

## Reaction sequence 1 (genes listed for only part of it)
1. alpha-D-Glucose => alpha-D-Glucose 6-phosphate. ATP + alpha-D-Glucose <=> ADP + alpha-D-Glucose 6-phosphate (R01786, EC 2.7.1.2). Catalysed by glucokinase: glk (jhp_1029).
2. alpha-D-Glucose 6-phosphate <=> D-Fructose 6-phosphate (R13199, EC 5.3.1.9). Catalysed by glucose-6-phosphate isomerase: pgi (jhp_1093).
3. D-Fructose 6-phosphate => D-Fructose 1,6-bisphosphate. Reaction R00756 or R05805. No gene is listed for this step.
4. D-Fructose 1,6-bisphosphate <=> Glycerone phosphate + D-Glyceraldehyde 3-phosphate (R01068, EC 4.1.2.13). Catalysed by fructose-bisphosphate aldolase, class II: fba (jhp_0162).
5. Glycerone phosphate <=> D-Glyceraldehyde 3-phosphate. D-Glyceraldehyde 3-phosphate <=> Glycerone phosphate (R01015, EC 5.3.1.1). Catalysed by triosephosphate isomerase (TIM): tpi (jhp_0180).
6. D-Glyceraldehyde 3-phosphate <=> 3-Phospho-D-glyceroyl phosphate. D-Glyceraldehyde 3-phosphate + Orthophosphate + NAD+ <=> 3-Phospho-D-glyceroyl phosphate + NADH + H+ (R01061, EC 1.2.1.12). Catalysed by glyceraldehyde 3-phosphate dehydrogenase (phosphorylating): gap_1 (jhp_0855), gap_2 (jhp_1265).
7. 3-Phospho-D-glyceroyl phosphate <=> 3-Phospho-D-glycerate. ATP + 3-Phospho-D-glycerate <=> ADP + 3-Phospho-D-glyceroyl phosphate (R01512, EC 2.7.2.3). Catalysed by phosphoglycerate kinase: pgk (jhp_1264).
8. 3-Phospho-D-glycerate <=> 2-Phospho-D-glycerate. 2-Phospho-D-glycerate <=> 3-Phospho-D-glycerate (R01518, EC 5.4.2.12). Catalysed by 2,3-bisphosphoglycerate-independent phosphoglycerate mutase: pgm (jhp_0908).
9. 2-Phospho-D-glycerate <=> Phosphoenolpyruvate. 2-Phospho-D-glycerate <=> Phosphoenolpyruvate + H2O (R00658, EC 4.2.1.11). Catalysed by enolase 1/2/3: eno (jhp_0142).
10. Phosphoenolpyruvate => Pyruvate. Reaction R00200. No gene is listed for this step.

## Further reactions
  D-Fructose 1,6-bisphosphate => D-Fructose 6-phosphate. D-Fructose 1,6-bisphosphate + H2O <=> D-Fructose 6-phosphate + Orthophosphate (R00762, EC 3.1.3.11). Catalysed by fructose-1,6-bisphosphatase I: fbp (jhp_1440).
  Pyruvate <=> Acetyl-CoA. 2 Reduced ferredoxin + Acetyl-CoA + CO2 + 2 H+ <=> 2 Oxidized ferredoxin + Pyruvate + CoA (R01196, EC 1.2.7.11). Catalysed by 2-oxoglutarate/2-oxoacid ferredoxin oxidoreductase subunit alpha: oorA (jhp_0537); 2-oxoglutarate/2-oxoacid ferredoxin oxidoreductase subunit beta: oorB (jhp_0538).
  beta-D-Glucose => beta-D-Glucose 6-phosphate. ATP + beta-D-Glucose <=> ADP + beta-D-Glucose 6-phosphate (R01600, EC 2.7.1.2). Catalysed by glucokinase: glk.
  alpha-D-Glucose 6-phosphate <=> beta-D-Glucose 6-phosphate (R02739, EC 5.3.1.9). Catalysed by glucose-6-phosphate isomerase: pgi.
  alpha-D-Glucose 6-phosphate <=> beta-D-Fructose 6-phosphate (R02740, EC 5.3.1.9). Catalysed by glucose-6-phosphate isomerase: pgi.
  Pyruvate <=> Phosphoenolpyruvate. ATP + Pyruvate + H2O <=> AMP + Phosphoenolpyruvate + Orthophosphate (R00199, EC 2.7.9.2). Catalysed by pyruvate, water dikinase: ppsA (jhp_0111).
  Ethanol <=> Acetaldehyde. Ethanol + NADP+ <=> Acetaldehyde + NADPH + H+ (R00746, EC 1.1.1.2). Catalysed by alcohol dehydrogenase (NADP+): jhp_1030, jhp_1429.
  D-Glucose 1-phosphate <=> alpha-D-Glucose 6-phosphate (R00959, EC 5.4.2.2). Catalysed by phosphomannomutase / phosphoglucomutase: jhp_1196.

The pathway described above: Glycolysis / Gluconeogenesis - Helicobacter pylori J99
KEGG pathway hpj00010
Class: Metabolism > Carbohydrate metabolism

## Modules complete in this genome
  Pyruvate oxidation, pyruvate => acetyl-CoA (M00307)
